A KEGG organism pathway
Organism: Buchnera aphidicola 5A (Acyrthosiphon pisum) (Prokaryotes > Bacteria > Enterobacteria > Buchnera)
Projected from a reference pathway through KEGG orthologs, so not all of it need apply to this organism.

Reaction sequence 1
(1) L-Glutamate => N-Acetyl-L-glutamate. Acetyl-CoA + L-Glutamate <=> CoA + N-Acetyl-L-glutamate (R00259, EC 2.3.1.1). Catalysed by amino-acid N-acetyltransferase: argA (BUAP5A_449).
(2) N-Acetyl-L-glutamate => N-Acetyl-L-glutamate 5-phosphate. ATP + N-Acetyl-L-glutamate <=> ADP + N-Acetyl-L-glutamate 5-phosphate (R02649, EC 2.7.2.8). Catalysed by acetylglutamate kinase: argB (BUAP5A_048).
(3) N-Acetyl-L-glutamate 5-phosphate => N-Acetyl-L-glutamate 5-semialdehyde. N-Acetyl-L-glutamate 5-semialdehyde + Orthophosphate + NADP+ <=> N-Acetyl-L-glutamate 5-phosphate + NADPH + H+ (R03443, EC 1.2.1.38). Catalysed by N-acetyl-gamma-glutamyl-phosphate reductase: argC (BUAP5A_047).
(4) N-Acetyl-L-glutamate 5-semialdehyde => N-Acetylornithine. N-Acetylornithine + 2-Oxoglutarate <=> N-Acetyl-L-glutamate 5-semialdehyde + L-Glutamate (R02283, EC 2.6.1.11). Catalysed by acetylornithine/N-succinyldiaminopimelate aminotransferase: argD (BUAP5A_527).
(5) N-Acetylornithine => L-Ornithine. N-Acetylornithine + H2O <=> Acetate + L-Ornithine (R00669, EC 3.5.1.16). Catalysed by acetylornithine deacetylase: argE (BUAP5A_046).

Reaction sequence 2
(1) Carbamoyl phosphate + L-Ornithine => L-Citrulline. Carbamoyl phosphate + L-Ornithine <=> Orthophosphate + L-Citrulline (R01398, EC 2.1.3.3). Catalysed by ornithine carbamoyltransferase: argF (BUAP5A_361).
(2) L-Citrulline + L-Aspartate => N-(L-Arginino)succinate. ATP + L-Citrulline + L-Aspartate <=> AMP + Diphosphate + N-(L-Arginino)succinate (R01954, EC 6.3.4.5). Catalysed by argininosuccinate synthase: argG (BUAP5A_049).
(3) N-(L-Arginino)succinate => L-Arginine + Fumarate. N-(L-Arginino)succinate <=> Fumarate + L-Arginine (R01086, EC 4.3.2.1). Catalysed by argininosuccinate lyase: argH (BUAP5A_050).

Further reactions
N-Acetyl-L-citrulline => L-Citrulline. N-Acetyl-L-citrulline + H2O <=> Acetate + L-Citrulline (R09107, EC 3.5.1.16). Catalysed by acetylornithine deacetylase: argE.
L-Glutamine => Carbamoyl phosphate. 2 ATP + L-Glutamine + HCO3- + H2O <=> 2 ADP + Orthophosphate + L-Glutamate + Carbamoyl phosphate (R00575, EC 6.3.5.5). Catalysed by carbamoyl-phosphate synthase large subunit: carB (BUAP5A_142); carbamoyl-phosphate synthase small subunit: carA (BUAP5A_143).
L-Glutamine => Ammonia. L-Glutamine + H2O <=> L-Glutamate + Ammonia (R00256, EC 6.3.5.5). Catalysed by carbamoyl-phosphate synthase large subunit: carB; carbamoyl-phosphate synthase small subunit: carA.

Name of this pathway: Arginine biosynthesis - Buchnera aphidicola 5A (Acyrthosiphon pisum)
KEGG pathway bap00220
Class: Metabolism > Amino acid metabolism

Modules complete in this genome
Ornithine biosynthesis, glutamate => ornithine (M00028)
Arginine biosynthesis, ornithine => arginine (M00844)
